AGORA2 Providencia stuartii FDAARGOS 87: Aminosugar metabolism
Organism: Providencia stuartii FDAARGOS 87
11 reactions and 15 genes.
Reactions are grouped by the subsystem they have in other AGORA2 strains.

1. N-Acetylglucosamine-6-Phosphate Deacetylase, EC 3.5.1.25
   N-acetyl-D-glucosamine 6-phosphate(2-) + Water → Acetate + D-Glucosamine 6-phosphate  (cytoplasm)
   Genes: Providencia_stuartii_FDAARGOS_87__.RAST.CDS.3665 or Providencia_stuartii_FDAARGOS_87__.RAST.CDS.2194

2. Glucosamine-6-Phosphate Deaminase, EC 3.5.99.6
   D-Glucosamine 6-phosphate + Water → D-Fructose 6-phosphate + Ammonium  (cytoplasm)
   Genes: Providencia_stuartii_FDAARGOS_87__.RAST.CDS.3666

3. Glutamine-Fructose-6-Phosphate Transaminase, EC 2.6.1.16
   D-Fructose 6-phosphate + L-glutamine → D-Glucosamine 6-phosphate + L-glutamate  (cytoplasm)
   Genes: Providencia_stuartii_FDAARGOS_87__.RAST.CDS.2503

4. Hexosaminidase, EC 3.2.1.52
   N,N-diacetylchitobiose + Water ⇌ 2 N-acetyl-D-glucosamine  (cytoplasm)
   Genes: Providencia_stuartii_FDAARGOS_87__.RAST.CDS.1442 or Providencia_stuartii_FDAARGOS_87__.RAST.CDS.3887 or Providencia_stuartii_FDAARGOS_87__.RAST.CDS.2643

5. UDP-N-Acetylglucosamine Diphosphorylase, EC 2.7.7.23
   N-Acetyl-D-glucosamine 1-phosphate + proton + UTP → Diphosphate + UDP-N-acetyl-alpha-D-glucosamine(2-)  (cytoplasm)
   Genes: Providencia_stuartii_FDAARGOS_87__.RAST.CDS.2502 and Providencia_stuartii_FDAARGOS_87__.RAST.CDS.2502

6. UDP-N-acetylglucosamine 2-epimerase, EC 5.1.3.14
   UDP-N-acetyl-alpha-D-glucosamine(2-) ⇌ UDP-N-acetyl-D-mannosamine  (cytoplasm)
   Genes: Providencia_stuartii_FDAARGOS_87__.RAST.CDS.2765

7. UDP-N-acetyl-D-mannosamine oxidoreductase, EC 1.1.1.336
   Water + 2 Nicotinamide adenine dinucleotide + UDP-N-acetyl-D-mannosamine → 3 proton + 2 Nicotinamide adenine dinucleotide - reduced + UDP-N-acetyl-D-mannosaminouronate  (cytoplasm)
   Genes: Providencia_stuartii_FDAARGOS_87__.RAST.CDS.2766

8. UDP-N-acetyl-D-glucosamine 2-epimerase (Hydrolysis), EC 3.2.1.183, 5.1.3.14, 5.1.3.7
   Water + UDP-N-acetyl-alpha-D-glucosamine(2-) ⇌ N-acetyl-D-mannosamine + proton + UDP  (cytoplasm)
   Genes: Providencia_stuartii_FDAARGOS_87__.RAST.CDS.2765

9. UDP-N-Acetylglucosamine 4-Epimerase, EC 5.1.3.7
   UDP-N-acetyl-alpha-D-glucosamine(2-) ⇌ UDP-N-acetyl-D-galactosamine(2-)  (cytoplasm)
   Genes: Providencia_stuartii_FDAARGOS_87__.RAST.CDS.2619 or Providencia_stuartii_FDAARGOS_87__.RAST.CDS.691 or Providencia_stuartii_FDAARGOS_87__.RAST.CDS.1112

10. UDP-N-acetylglucosamine acyltransferase, EC 2.3.1.129
   (R)-3-Hydroxytetradecanoyl-[acyl-carrier protein] + UDP-N-acetyl-alpha-D-glucosamine(2-) ⇌ acyl carrier protein + UDP-3-O-(3-hydroxytetradecanoyl)-N-acetylglucosamine  (cytoplasm)
   Genes: Providencia_stuartii_FDAARGOS_87__.RAST.CDS.3578

11. UDP-N-acetylglucosamine 1-carboxyvinyltransferase (EC 2.5.1.7)
   Phosphoenolpyruvate + UDP-N-acetyl-alpha-D-glucosamine(2-) ⇌ hydrogenphosphate + UDP-N-acetyl-3-O-(1-carboxyvinyl)-D-glucosamine  (cytoplasm)
   Genes: Providencia_stuartii_FDAARGOS_87__.RAST.CDS.3275

Genes: Providencia_stuartii_FDAARGOS_87__.RAST.CDS.3665, Providencia_stuartii_FDAARGOS_87__.RAST.CDS.2194, Providencia_stuartii_FDAARGOS_87__.RAST.CDS.1442, Providencia_stuartii_FDAARGOS_87__.RAST.CDS.3887, Providencia_stuartii_FDAARGOS_87__.RAST.CDS.2643, Providencia_stuartii_FDAARGOS_87__.RAST.CDS.3666, Providencia_stuartii_FDAARGOS_87__.RAST.CDS.2503, Providencia_stuartii_FDAARGOS_87__.RAST.CDS.2766, Providencia_stuartii_FDAARGOS_87__.RAST.CDS.2765, Providencia_stuartii_FDAARGOS_87__.RAST.CDS.2619, Providencia_stuartii_FDAARGOS_87__.RAST.CDS.691, Providencia_stuartii_FDAARGOS_87__.RAST.CDS.1112, Providencia_stuartii_FDAARGOS_87__.RAST.CDS.3578, Providencia_stuartii_FDAARGOS_87__.RAST.CDS.3275, Providencia_stuartii_FDAARGOS_87__.RAST.CDS.2502